AGORA2 Clostridium difficile CD196: Exchange/demand reaction
Organism: Clostridium difficile CD196
195 reactions and 107 genes.

reaction | equation | compartment | EC | gene rule | PMID
DM_atp_c_: Demand for ATP, Cytosolic | ATP + H2O => ADP + H+ + phosphate | cytosol | - | - | -
dreplication: DNA replication | => DNA replication | cytosol | - | 645462.11.peg.6 and 645462.11.peg.5 and 645462.11.peg.1386 and 645462.11.peg.3142 and 645462.11.peg.2469 and (645462.11.peg.3377 or 645462.11.peg.2383) and (645462.11.peg.2059 or 645462.11.peg.1171) and (645462.11.peg.3700 or 645462.11.peg.3246) and 645462.11.peg.1218 and 645462.11.peg.3553 and 645462.11.peg.1217 and 645462.11.peg.1196 and 645462.11.peg.1 and 645462.11.peg.16 and 645462.11.peg.360 and 645462.11.peg.2 and 645462.11.peg.2580 and 645462.11.peg.3501 and 645462.11.peg.3324 | -
pbiosynthesis: Protein biosynthesis | => Protein biosynthesis | cytosol | - | 645462.11.peg.3558 and 645462.11.peg.98 and 645462.11.peg.99 and 645462.11.peg.94 and 645462.11.peg.84 and 645462.11.peg.3699 and 645462.11.peg.55 and 645462.11.peg.96 and 645462.11.peg.86 and 645462.11.peg.85 and 645462.11.peg.3490 and 645462.11.peg.2231 and 645462.11.peg.538 and 645462.11.peg.2602 and 645462.11.peg.687 and 645462.11.peg.1070 and 645462.11.peg.78 and 645462.11.peg.90 and 645462.11.peg.2516 and 645462.11.peg.2130 and 645462.11.peg.2440 and 645462.11.peg.109 and 645462.11.peg.686 and 645462.11.peg.1458 and 645462.11.peg.3566 and 645462.11.peg.101 and 645462.11.peg.2578 and 645462.11.peg.2738 and 645462.11.peg.117 and 645462.11.peg.87 and 645462.11.peg.3719 and 645462.11.peg.118 and 645462.11.peg.72 and 645462.11.peg.2555 and 645462.11.peg.672 and 645462.11.peg.673 and 645462.11.peg.1086 and (645462.11.peg.14 or 645462.11.peg.2847) and 645462.11.peg.108 and 645462.11.peg.83 and 645462.11.peg.52 and 645462.11.peg.2425 and 645462.11.peg.3701 and 645462.11.peg.91 and 645462.11.peg.92 and 645462.11.peg.2611 and 645462.11.peg.77 and 645462.11.peg.3544 and 645462.11.peg.88 and 645462.11.peg.93 and 645462.11.peg.97 and 645462.11.peg.100 and 645462.11.peg.2739 and 645462.11.peg.1204 and 645462.11.peg.53 and 645462.11.peg.3268 and 645462.11.peg.71 and 645462.11.peg.95 and 645462.11.peg.1238 and 645462.11.peg.82 and 645462.11.peg.89 and 645462.11.peg.2468 and 645462.11.peg.2424 and 645462.11.peg.110 and 645462.11.peg.3695 and 645462.11.peg.73 and 645462.11.peg.698 and 645462.11.peg.81 and 645462.11.peg.1179 and 645462.11.peg.107 and 645462.11.peg.67 and 645462.11.peg.1175 and 645462.11.peg.112 and 645462.11.peg.1072 | -
rtranscription: RNA transcription | => RNA transcription | cytosol | - | 645462.11.peg.2461 and (645462.11.peg.1387 or 645462.11.peg.1434) and 645462.11.peg.3718 and 645462.11.peg.111 and 645462.11.peg.1178 and 645462.11.peg.76 and 645462.11.peg.1169 and 645462.11.peg.75 and 645462.11.peg.1230 | -
Boundary reactions, cytosol, leaves the system: 4-Hydroxy-benzyl alcohol; 5-deoxyribose; 5-Methylthio-D-ribose; glycolaldehyde; Hydroquinone; Biotin; cardiolipin (tetratetradecanoyl, n-C14:0); cardiolipin (tetrahexadecanoyl, n-C16:0); cardiolipin (tetraoctadecanoyl, n-C18:0); cardiolipin (12-methyl-tetradecanoyl, anteiso-C15); cardiolipin (14-methyl-hexadecanoyl, anteiso-C17); cardiolipin (13-methyl-tetradecanoyl, iso-C15); cardiolipin (14-methyl-pentadecanoyl, iso-C16); cardiolipin (15-methyl-hexadecanoyl, iso-C17); 5-Deoxyadenosine; teichuronic acid (GlcA + GalNac, 45 repeating unit); [ThiS protein].
Boundary reactions, cytosol, both ways: 4,5-dihydroxy-2,3-pentanedione; Produced biomass; Peptidoglycan polymer (n-1 subunits); 5,6-Dimethylbenzimidazole; Reduced glutathione; Sulfur; Thiocarboxy-[ThiS protein].
Boundary reactions, extracellular space, both ways: Propane-1,3-diol; 2-Dehydro-3-deoxy-D-gluconate; 2-methylbutyrate; (3,4-dihydroxyphenyl)acetate; 4-Aminobutanoate; (4-hydroxyphenyl)acetaldehyde; 4-hydroxyphenylacetate; trans-4-hydroxy-L-proline; 4-Methylcatechol; 5-Aminopentanoate; 5-Methylthioadenosine; 7-Aminoclonazepam; L-cysteate(1-); Acetate; Acetaldehyde; N-acetyl-D-glucosamine; Adenine; Adenosylcobalamin; D-alanine; L-alanine; L-alanyl-L-aspartate; L-alanyl-L-glutamine; L-alanyl-L-glutamate; L-alanylglycine; L-alanyl-L-histidine; L-alanyl-L-leucine; L-alanyl-L-threonine; Allantoin; 7-Amino Nitrozepam; L-arabinose; Arbutin; L-arginine; L-asparagine; arsenite; arsenate; L-aspartate; (R)-3-hydroxybutyrate; Biotin; Butyrate; butanesulfonate; calcium(2+); Cob(I)alamin; Cob(II)alamin; Cadmium; cellobiose; L-cysteinylglycine; Methanethiol; Chloramphenicol; Chloride; Carbon dioxide; Co2+; chromate; cytosine; Cu2+; L-cysteine; Clonazepam; Gemcitabine; 2,2-Difluorodeoxyuridine; 5,6-Dihydro-5-fluorouracil; 2-deoxy-D-ribose; Ethanolamine; ethanesulfonate; Ethanol; Fe2+; Fe3+; Ferrichrome; Folate; Formate; D-Fructose; galactitol; D-Glucosamine; D-glucose; L-glutamate; Glycine; Glycyl-L-asparagine; Glycyl-L-aspartate; glycine betaine; Glycerol 3-phosphate; Gly-Cys; Glycyl-L-glutamine; Glycyl-L-glutamate; Glycylleucine; Glycyl-L-methionine; Glycylphenylalanine; Glycylproline; Glycyl-L-tyrosine; proton; Hydrogen; Water; Hydrogen sulfide; hexanesulfonate; Hg2+; L-histidine; Hypoxanthine; L-isoleucine; Indole-3-propionate; Isethionic acid; Isobutyrate, 2-Methylpropanoate; Isocaproate; Isovalerate, 3-Methylbutanoate; potassium; D-lactate; L-lactate; Lactose; L-leucine; L-lysine; Maltose; D-Mannose; D-Methionine; L-methionine; L-methionyl-L-alanine; L-Methionine Sulfoxide; magnesium; Mn2+; D-Mannitol; Molybdate; 3-(n-Morpholino)Propanesulfonic Acid; Menaquinone 7; methanesulfonate; Sodium; Nicotinate; Nitrosochloramphenicol; Ammonium; Nitrazepam, Benzalin, Neozepam; O2; octadecanoate (n-C18:0); Ornithine; oxalate(2-); phenylacetate; Lead; p-Cresol; L-phenylalanine; keto-phenylpyruvate; hydrogenphosphate; (R)-Pantothenate; Propionate; Phenylpropanoate; L-proline; Putrescine; Pyridoxamine; Pyridoxal; Pyridoxine; Pyruvate; D-ribose; Riboflavin; Salicin; D-glucitol; L-serine; sulfate; Spermidine.
Boundary reactions, extracellular space, both ways: Stachyose; Succinate; Sucrose; sulfoacetate; Taurine; Thiamin; L-threonine; trimethylamine; Trehalose; L-tryptophan; L-tyrosine; uracil; Urea; L-valine; Xanthine; aldehydo-D-xylose; Zinc.

Genes: 645462.11.peg.6, 645462.11.peg.5, 645462.11.peg.1386, 645462.11.peg.3142, 645462.11.peg.2469, 645462.11.peg.3377, 645462.11.peg.2383, 645462.11.peg.2059, 645462.11.peg.1171, 645462.11.peg.3700, 645462.11.peg.3246, 645462.11.peg.1218, 645462.11.peg.3553, 645462.11.peg.1217, 645462.11.peg.1196, 645462.11.peg.1, 645462.11.peg.16, 645462.11.peg.360, 645462.11.peg.2, 645462.11.peg.2580, 645462.11.peg.3501, 645462.11.peg.3324, 645462.11.peg.3558, 645462.11.peg.98, 645462.11.peg.99, 645462.11.peg.94, 645462.11.peg.84, 645462.11.peg.3699, 645462.11.peg.55, 645462.11.peg.96, 645462.11.peg.86, 645462.11.peg.85, 645462.11.peg.3490, 645462.11.peg.2231, 645462.11.peg.538, 645462.11.peg.2602, 645462.11.peg.687, 645462.11.peg.1070, 645462.11.peg.78, 645462.11.peg.90, 645462.11.peg.2516, 645462.11.peg.2130, 645462.11.peg.2440, 645462.11.peg.109, 645462.11.peg.686, 645462.11.peg.1458, 645462.11.peg.3566, 645462.11.peg.101, 645462.11.peg.2578, 645462.11.peg.2738, 645462.11.peg.117, 645462.11.peg.87, 645462.11.peg.3719, 645462.11.peg.118, 645462.11.peg.72, 645462.11.peg.2555, 645462.11.peg.672, 645462.11.peg.673, 645462.11.peg.1086, 645462.11.peg.14, 645462.11.peg.2847, 645462.11.peg.108, 645462.11.peg.83, 645462.11.peg.52, 645462.11.peg.2425, 645462.11.peg.3701, 645462.11.peg.91, 645462.11.peg.92, 645462.11.peg.2611, 645462.11.peg.77, 645462.11.peg.3544, 645462.11.peg.88, 645462.11.peg.93, 645462.11.peg.97, 645462.11.peg.100, 645462.11.peg.2739, 645462.11.peg.1204, 645462.11.peg.53, 645462.11.peg.3268, 645462.11.peg.71, 645462.11.peg.95, 645462.11.peg.1238, 645462.11.peg.82, 645462.11.peg.89, 645462.11.peg.2468, 645462.11.peg.2424, 645462.11.peg.110, 645462.11.peg.3695, 645462.11.peg.73, 645462.11.peg.698, 645462.11.peg.81, 645462.11.peg.1179, 645462.11.peg.107, 645462.11.peg.67, 645462.11.peg.1175, 645462.11.peg.112, 645462.11.peg.1072, 645462.11.peg.2461, 645462.11.peg.1387, 645462.11.peg.1434, 645462.11.peg.3718, 645462.11.peg.111, 645462.11.peg.1178, 645462.11.peg.76, 645462.11.peg.1169, 645462.11.peg.75, 645462.11.peg.1230